Phospholipid Biosynthesis CL(14:0/18:1(9Z)/17:0cycw7/14:0) (SMP0630498)

Organism: Alloprevotella tannerae ATCC 51259
Category: Metabolite Pathway / Metabolic
Propagated by homology from SMP0001064

Summary:
Phospholipids are membrane components in E. coli. The major phospholipids of E. coli are phosphatidylethanolamine, phosphatidylglycerol, and cardiolipin. All phospholipids contain sn-glycerol-3-phosphate esterified with fatty acids at the sn-1 and sn-2 positions. The reaction starts from a glycerone phosphate (dihydroxyacetone phosphate) produced in glycolysis. The glycerone phosphate is transformed into an sn-glycerol 3-phosphate (glycerol 3 phosphate) by NADPH-driven glycerol-3-phosphate dehydrogenase. sn-Glycerol 3-phosphate is transformed to a 1-acyl-sn-glycerol 3-phosphate (lysophosphatidic acid). This can be achieved by an sn-glycerol-3-phosphate acyltransferase that interacts either with a long-chain acyl-CoA or with an acyl-[acp]. The 1-acyl-sn-glycerol 3-phosphate is transformed into a 1,2-diacyl-sn-glycerol 3-phosphate (phosphatidic acid) through a 1-acylglycerol-3-phosphate O-acyltransferase. This compound is then converted into a CPD-diacylglycerol through a CTP phosphatidate cytididyltransferase. CPD-diacylglycerol can be transformed either into an L-1-phosphatidylserine or an L-1-phosphatidylglycerol-phosphate through a phosphatidylserine synthase or a phosphatidylglycerophosphate synthase, respectively. The L-1-phosphatidylserine transforms into L-1-phosphatidylethanolamine through a phosphatidylserine decarboxylase. On the other hand, L-1-phosphatidylglycerol-phosphate gets transformed into an L-1-phosphatidyl-glycerol through a phosphatidylglycerophosphatase. These 2 products combine to produce a cardiolipin and an ethanolamine. The L-1 phosphatidyl-glycerol can also interact with cardiolipin synthase resulting in a glycerol and a cardiolipin.

Proteins:
Glycerol-3-phosphate dehydrogenase; Phosphatidate cytidylyltransferase; CDP-diacylglycerol--serine O-phosphatidyltransferase; Cardiolipin synthase; Pyruvate dehydrogenase

Genes in the diagram:
GCWU000325_01363, GCWU000325_01475, GCWU000325_01077, cdsA, GCWU000325_01782, GCWU000325_02504, pssA, GCWU000325_01370, GCWU000325_02098, GCWU000325_01317

Metabolites:
acyl-[acp] ; a holo-[acyl-carrier protein]; Carbon dioxide; CDP-DG(14:0/18:1(9Z)); CDP-DG(17:0cycw7/14:0); CL(14:0/18:1(9Z)/17:0cycw7/14:0); Coenzyme A; Cytidine monophosphate; Cytidine triphosphate; Dihydroxyacetone phosphate; Ethanolamine; Glycerol; Glycerol 3-phosphate; Hydrogen Ion; L-Serine; LysoPA(14:0/0:0); NADP; NADPH; Oleoyl-CoA; PA(14:0/18:1(9Z)); PE(14:0/18:1(9Z)); PG(14:0/18:1(9Z)); PG(17:0cycw7/14:0); PGP(17:0cycw7/14:0); Phosphate; Protein; PS(14:0/18:1(9Z)); Pyrophosphate; Tetradecanoyl-CoA ; Water

Reactions among these elements:
1. PA(14:0/18:1(9Z)) + Hydrogen Ion + Cytidine triphosphate => Pyrophosphate + CDP-DG(14:0/18:1(9Z)); catalysed by Phosphatidate cytidylyltransferase
2. PG(17:0cycw7/14:0) + PG(14:0/18:1(9Z)) => Glycerol + CL(14:0/18:1(9Z)/17:0cycw7/14:0); catalysed by cardiolipin synthase